# Cardiolipin Biosynthesis CL(11:0/17:0/19:0/25:0) (SMP0610483)

Organism: Rattus norvegicus
Category: Metabolite Pathway / Metabolic
Propagated by homology from SMP0184946

## Summary
Cardiolipin (CL) is an important component of the inner mitochondrial membrane where it constitutes about 20% of the total lipid composition. It is essential for the optimal function of numerous enzymes that are involved in mitochondrial energy metabolism (Wikipedia). Cardiolipin biosynthesis occurs mainly in the mitochondria, but there also exists an alternative synthesis route for CDP-diacylglycerol that takes place in the endoplasmic reticulum. This second route may supplement this pathway. All membrane-localized enzymes are coloured dark green in the image. First, dihydroxyacetone phosphate (or glycerone phosphate) from glycolysis is used by the cytosolic enzyme glycerol-3-phosphate dehydrogenase [NAD(+)] to synthesize sn-glycerol 3-phosphate. Second, the mitochondrial outer membrane enzyme glycerol-3-phosphate acyltransferase esterifies an acyl-group to the sn-1 position of sn-glycerol 3-phosphate to form 1-acyl-sn-glycerol 3-phosphate (lysophosphatidic acid or LPA). Third, the enzyme 1-acyl-sn-glycerol-3-phosphate acyltransferase converts LPA into phosphatidic acid (PA or 1,2-diacyl-sn-glycerol 3-phosphate) by esterifying an acyl-group to the sn-2 position of the glycerol backbone. PA is then transferred to the inner mitochondrial membrane to continue cardiolipin synthesis. Fourth, magnesium-dependent phosphatidate cytidylyltransferase catalyzes the conversion of PA into CDP-diacylglycerol. Fifth, CDP-diacylglycerol--glycerol-3-phosphate 3-phosphatidyltransferase synthesizes phosphatidylglycerophosphate (PGP). Sixth, phosphatidylglycerophosphatase and protein-tyrosine phosphatase dephosphorylates PGP to form phosphatidylglycerol (PG). Last, cardiolipin synthase catalyzes the synthesis of cardiolipin by transferring a phosphatidyl group from a second CDP-diacylglycerol to PG. It requires a divalent metal cation cofactor.

## References
PMID 15057822, PMID 22673903, PMID 15489334, PMID 15632090